One subsystem of C_scindens_ATCC35704 (cumbof/muODE), a genome-scale metabolic model of an organism or community that the file does not name: 75 reactions and 5 genes.

1. Dodecanoyl-[acyl-carrier protein]:malonyl-CoA C-acyltransferase(decarboxylating, oxoacyl- and enoyl-reducing), EC 1.3.1.9
   H+ + NADH + (2E)-Dodecenoyl-[acp] -> NAD + Dodecanoyl-ACP  (cytosol)
   Genes: CP036170_1_1381 or CP036170_1_591

2. dodecanoyl-[acyl-carrier-protein]:malonyl-[acyl-carrier-protein] C-acyltransferase (decarboxylating), EC 2.3.1.179, 2.3.1.41
   H+ + Dodecanoyl-ACP + Malonyl-acyl-carrierprotein- -> CO2 + 3-oxotetradecanoyl-acp + ACP  (cytosol)
   Genes: CP036170_1_1381 or CP036170_1_588 or CP036170_1_589 or CP036170_1_593

3. (3R)-3-Hydroxytetradecanoyl-[acyl-carrier-protein]:NADP+ oxidoreductase, EC 1.1.1.100
   NADP + HMA <-> H+ + NADPH + 3-oxotetradecanoyl-acp  (cytosol)
   Genes: CP036170_1_1381 or CP036170_1_589

4. (3R)-3-Hydroxybutanoyl-[acyl-carrier-protein] hydro-lyase, EC 4.2.1.59
   (R)-3-Hydroxybutanoyl-[acyl-carrier protein] -> H2O + But-2-enoyl-[acyl-carrier protein]  (cytosol)

5. Butyryl-[acyl-carrier protein]:malonyl-CoA C-acyltransferase(decarboxylating, oxoacyl- and enoyl-reducing), EC 1.3.1.9
   H+ + NADH + But-2-enoyl-[acyl-carrier protein] -> NAD + Butyryl-ACP  (cytosol)
   Genes: CP036170_1_1381 or CP036170_1_591

6. butyryl-[acyl-carrier protein]:malonyl-[acyl-carrier-protein] C-acyltransferase (decarboxylating), EC 2.3.1.179, 2.3.1.41
   H+ + Butyryl-ACP + Malonyl-acyl-carrierprotein- -> CO2 + 3-Oxohexanoyl-[acp] + ACP  (cytosol)
   Genes: CP036170_1_1381 or CP036170_1_588 or CP036170_1_589 or CP036170_1_593

7. (3R)-3-Hydroxyhexanoyl-[acyl-carrier-protein]:NADP+ oxidoreductase, EC 1.1.1.100
   NADP + D-3-Hydroxyhexanoyl-[acp] <-> H+ + NADPH + 3-Oxohexanoyl-[acp]  (cytosol)
   Genes: CP036170_1_1381 or CP036170_1_589

8. 3-hydroxyacyl-[acyl-carrier-protein] dehydratase (n-C4:0), EC 4.2.1.59
   (R)-3-Hydroxyacyl-[acyl-carrier protein] <-> H2O + But-2-enoyl-[acyl-carrier protein]  (cytosol)

9. (3R)-3-Hydroxybutanoyl-[acyl-carrier-protein] hydro-lyase, EC 2.3.1.85, 2.3.1.86
   D-3-Hydroxyhexanoyl-[acp] <-> H2O + (2E)-Hexenoyl-[acp]  (cytosol)
   Genes: CP036170_1_1381 or CP036170_1_589

10. Hexanoyl-[acyl-carrier protein]:malonyl-CoA C-acyltransferase(decarboxylating, oxoacyl- and enoyl-reducing), EC 1.3.1.9
   H+ + NADH + (2E)-Hexenoyl-[acp] -> NAD + Hexanoyl-ACP  (cytosol)
   Genes: CP036170_1_1381 or CP036170_1_591

11. hexanoyl-[acyl-carrier protein]:malonyl-[acyl-carrier-protein] C-acyltransferase (decarboxylating), EC 2.3.1.179, 2.3.1.41
   H+ + Hexanoyl-ACP + Malonyl-acyl-carrierprotein- -> CO2 + 3-oxooctanoyl-acp + ACP  (cytosol)
   Genes: CP036170_1_1381 or CP036170_1_588 or CP036170_1_589 or CP036170_1_593

12. (3R)-3-Hydroxyoctanoyl-[acyl-carrier-protein]:NADP+ oxidoreductase, EC 1.1.1.100
   NADP + (R)-3-Hydroxyoctanoyl-[acyl-carrier protein] <-> H+ + NADPH + 3-oxooctanoyl-acp  (cytosol)
   Genes: CP036170_1_1381 or CP036170_1_589

13. (3R)-3-Hydroxypalmitoyl-[acyl-carrier-protein] hydro-lyase, EC 2.3.1.85, 2.3.1.86
   R-3-hydroxypalmitoyl-acyl-carrierprotein- <-> H2O + (2E)-Hexadecenoyl-[acp]  (cytosol)
   Genes: CP036170_1_1381 or CP036170_1_589

14. Hexadecanoyl-[acyl-carrier protein]:malonyl-CoA C-acyltransferase(decarboxylating, oxoacyl- and enoyl-reducing), EC 1.3.1.9
   H+ + NADH + (2E)-Hexadecenoyl-[acp] -> NAD + hexadecanoyl-acp  (cytosol)
   Genes: CP036170_1_1381 or CP036170_1_591

15. trans hexadecenoyl-[acp] reductase, EC 1.3.1.9
   H+ + NADH + (2E)-Hexadecenoyl-[acp] -> NAD + Palmitoyl-ACP  (cytosol)
   Genes: CP036170_1_591

16. 3-oxoacyl-[acyl-carrier-protein] synthase (n-C18:0), EC 2.3.1.179, 2.3.1.41
   H+ + Malonyl-acyl-carrierprotein- + Palmitoyl-ACP -> CO2 + ACP + 3-Oxooctadecanoyl-[acyl-carrier protein]  (cytosol)
   Genes: CP036170_1_588

17. 3-oxoacyl-[acyl-carrier-protein] reductase (n-C18:0), EC 1.1.1.100
   H+ + NADPH + 3-Oxooctadecanoyl-[acyl-carrier protein] <-> NADP + R-3-Hydroxyoctadecanoyl-acyl-carrierprotein-  (cytosol)
   Genes: CP036170_1_589

18. 3-hydroxyacyl-[acyl-carrier-protein] dehydratase (n-C18:0), EC 4.2.1.59
   R-3-Hydroxyoctadecanoyl-acyl-carrierprotein- -> H2O + trans-octadec-2-enoyl-[acyl-carrier protein]  (cytosol)

19. (3R)-3-Hydroxybutanoyl-[acyl-carrier-protein] hydro-lyase, EC 2.3.1.85, 2.3.1.86
   (R)-3-Hydroxyoctanoyl-[acyl-carrier protein] -> H2O + (2E)-Octenoyl-[acp]  (cytosol)
   Genes: CP036170_1_1381 or CP036170_1_589

20. Octanoyl-[acyl-carrier protein]:malonyl-CoA C-acyltransferase(decarboxylating, oxoacyl- and enoyl-reducing), EC 1.3.1.9
   H+ + NADH + (2E)-Octenoyl-[acp] -> NAD + Octanoyl-ACP  (cytosol)
   Genes: CP036170_1_1381 or CP036170_1_591

21. Octanoyl-[acyl-carrier protein]:malonyl-[acyl-carrier-protein] C-acyltransferase (decarboxylating), EC 2.3.1.179, 2.3.1.41
   H+ + Octanoyl-ACP + Malonyl-acyl-carrierprotein- -> CO2 + 3-oxodecanoyl-acp + ACP  (cytosol)
   Genes: CP036170_1_1381 or CP036170_1_588 or CP036170_1_589 or CP036170_1_593

22. (3R)-3-Hydroxydecanoyl-[acyl-carrier-protein]:NADP+ oxidoreductase, EC 1.1.1.100
   H+ + NADPH + 3-oxodecanoyl-acp -> NADP + (R)-3-Hydroxydecanoyl-[acyl-carrier protein]  (cytosol)
   Genes: CP036170_1_1381 or CP036170_1_589

23. (3R)-3-Hydroxybutanoyl-[acyl-carrier-protein] hydro-lyase, EC 2.3.1.85, 2.3.1.86
   (R)-3-Hydroxydecanoyl-[acyl-carrier protein] <-> H2O + (2E)-Decenoyl-[acp]  (cytosol)
   Genes: CP036170_1_1381 or CP036170_1_589

24. Decanoyl-[acyl-carrier protein]:malonyl-CoA C-acyltransferase(decarboxylating, oxoacyl- and enoyl-reducing), EC 1.3.1.9
   H+ + NADH + (2E)-Decenoyl-[acp] -> NAD + Decanoyl-ACP  (cytosol)
   Genes: CP036170_1_1381 or CP036170_1_591

25. Decanoyl-[acyl-carrier protein]:malonyl-[acyl-carrier-protein] C-acyltransferase (decarboxylating), EC 2.3.1.179, 2.3.1.41
   H+ + Decanoyl-ACP + Malonyl-acyl-carrierprotein- -> CO2 + 3-oxododecanoyl-acp + ACP  (cytosol)
   Genes: CP036170_1_1381 or CP036170_1_588 or CP036170_1_589 or CP036170_1_593

26. (3R)-3-Hydroxydodecanoyl-[acyl-carrier-protein]:NADP+ oxidoreductase, EC 1.1.1.100
   NADP + D-3-Hydroxydodecanoyl-[acp] <-> H+ + NADPH + 3-oxododecanoyl-acp  (cytosol)
   Genes: CP036170_1_1381 or CP036170_1_589

27. (3R)-3-Hydroxypalmitoyl-[acyl-carrier-protein] hydro-lyase, EC 2.3.1.85, 2.3.1.86
   HMA <-> H2O + (2E)-Tetradecenoyl-[acp]  (cytosol)
   Genes: CP036170_1_1381 or CP036170_1_589

28. Tetradecanoyl-[acyl-carrier protein]:malonyl-CoA C-acyltransferase(decarboxylating, oxoacyl- and enoyl-reducing), EC 1.3.1.9
   H+ + NADH + (2E)-Tetradecenoyl-[acp] -> NAD + Myristoyl-ACP  (cytosol)
   Genes: CP036170_1_1381 or CP036170_1_591

29. Tetradecanoyl-[acyl-carrier protein]:malonyl-[acyl-carrier-protein] C-acyltransferase (decarboxylating), EC 2.3.1.179, 2.3.1.41
   H+ + Myristoyl-ACP + Malonyl-acyl-carrierprotein- -> CO2 + 3-oxohexadecanoyl-acp + ACP  (cytosol)
   Genes: CP036170_1_1381 or CP036170_1_588 or CP036170_1_589 or CP036170_1_593

30. (3R)-3-Hydroxypalmitoyl-[acyl-carrier-protein]:NADP+ oxidoreductase, EC 1.1.1.100
   NADP + R-3-hydroxypalmitoyl-acyl-carrierprotein- <-> H+ + NADPH + 3-oxohexadecanoyl-acp  (cytosol)
   Genes: CP036170_1_1381 or CP036170_1_589

31. (3R)-3-Hydroxybutanoyl-[acyl-carrier protein]:NADP+ oxidoreductase, EC 1.1.1.100
   NADP + (R)-3-Hydroxybutanoyl-[acyl-carrier protein] <-> H+ + NADPH + Acetoacetyl-ACP  (cytosol)
   Genes: CP036170_1_1381 or CP036170_1_589

32. Acyl-[acyl-carrier-protein]:malonyl-[acyl-carrier-protein] C-acyltransferase (decarboxylating), EC 2.3.1.179, 2.3.1.41
   H+ + Malonyl-acyl-carrierprotein- + Acetyl-ACP -> CO2 + Acetoacetyl-ACP + ACP  (cytosol)
   Genes: CP036170_1_1381 or CP036170_1_588 or CP036170_1_589 or CP036170_1_593

33. 4-methyl-3-oxo-hexanoyl-ACP:NADP+ oxidoreductase, EC 1.1.1.100
   H+ + NADPH + 4-methyl-3-oxo-hexanoyl-ACP <-> NADP + 4-methyl-3-hydroxy-hexanoyl-ACP  (cytosol)
   Genes: CP036170_1_589

34. 6-methyl-3-oxo-octanoyl-ACP:NADP+ oxidoreductase, EC 1.1.1.100
   H+ + NADPH + 6-methyl-3-oxo-octanoyl-ACP <-> NADP + 6-methyl-3-hydroxy-octanoyl-ACP  (cytosol)
   Genes: CP036170_1_589

35. 8-methyl-3-oxo-decanoyl-ACP:NADP+ oxidoreductase, EC 1.1.1.100
   H+ + NADPH + 8-methyl-3-oxo-decanoyl-ACP <-> NADP + 8-methyl-3-hydroxy-decanoyl-ACP  (cytosol)
   Genes: CP036170_1_589

36. 10-methyl-3-oxo-dodecanoyl-ACP:NADP+ oxidoreductase, EC 1.1.1.100
   H+ + NADPH + 10-methyl-3-oxo-dodecanoyl-ACP <-> NADP + 10-methyl-3-hydroxy-dodecanoyl-ACP  (cytosol)
   Genes: CP036170_1_589

37. 12-methyl-3-oxo-tetra-decanoyl-ACP:NADP+ oxidoreductase, EC 1.1.1.100
   H+ + NADPH + 12-methyl-3-oxo-tetra-decanoyl-ACP <-> NADP + 12-methyl-3-hydroxy-tetra-decanoyl-ACP  (cytosol)
   Genes: CP036170_1_589

38. 14-methyl-3-oxo-hexa-decanoyl-ACP:NADP+ oxidoreductase, EC 1.1.1.100
   H+ + NADPH + 14-methyl-3-oxo-hexa-decanoyl-ACP <-> NADP + 14-methyl-3-hydroxy-hexa-decanoyl-ACP  (cytosol)
   Genes: CP036170_1_589

39. 5-methyl-3-oxo-hexanoyl-ACP:NADP+ oxidoreductase, EC 1.1.1.100
   H+ + NADPH + 5-methyl-3-oxo-hexanoyl-ACP <-> NADP + 5-methyl-3-hydroxy-hexanoyl-ACP  (cytosol)
   Genes: CP036170_1_589

40. 7-methyl-3-oxo-octanoyl-ACP:NADP+ oxidoreductase, EC 1.1.1.100
   H+ + NADPH + 7-methyl-3-oxo-octanoyl-ACP <-> NADP + 7-methyl-3-hydroxy-octanoyl-ACP  (cytosol)
   Genes: CP036170_1_589

41. 9-methyl-3-oxo-decanoyl-ACP:NADP+ oxidoreductase, EC 1.1.1.100
   H+ + NADPH + 9-methyl-3-oxo-decanoyl-ACP <-> NADP + 9-methyl-3-hydroxy-decanoyl-ACP  (cytosol)
   Genes: CP036170_1_589

42. 11-methyl-3-oxo-dodecanoyl-ACP:NADP+ oxidoreductase, EC 1.1.1.100
   H+ + NADPH + 11-methyl-3-oxo-dodecanoyl-ACP <-> NADP + 11-methyl-3-hydroxy-dodecanoyl-ACP  (cytosol)
   Genes: CP036170_1_589

43. 13-methyl-3-oxo-tetra-decanoyl-ACP:NADP+ oxidoreductase, EC 1.1.1.100
   H+ + NADPH + 13-methyl-3-oxo-tetra-decanoyl-ACP <-> NADP + 13-methyl-3-hydroxy-tetra-decanoyl-ACP  (cytosol)
   Genes: CP036170_1_589

44. 15-methyl-3-oxo-hexa-decanoyl-ACP:NADP+ oxidoreductase, EC 1.1.1.100
   H+ + NADPH + 15-methyl-3-oxo-hexa-decanoyl-ACP <-> NADP + 15-methyl-3-hydroxy-hexa-decanoyl-ACP  (cytosol)
   Genes: CP036170_1_589

45. 4-methyl-3-oxo-pentanoyl-ACP:NADP+ oxidoreductase, EC 1.1.1.100
   H+ + NADPH + 4-methyl-3-oxo-pentanoyl-ACP <-> NADP + 4-methyl-3-hydroxy-pentanoyl-ACP  (cytosol)
   Genes: CP036170_1_589

46. 6-methyl-3-oxo-heptanoyl-ACP:NADP+ oxidoreductase, EC 1.1.1.100
   H+ + NADPH + 6-methyl-3-oxo-heptanoyl-ACP <-> NADP + 6-methyl-3-hydroxy-heptanoyl-ACP  (cytosol)
   Genes: CP036170_1_589

47. 8-methyl-3-oxo-nonanoyl-ACP:NADP+ oxidoreductase, EC 1.1.1.100
   H+ + NADPH + 8-methyl-3-oxo-nonanoyl-ACP <-> NADP + 8-methyl-3-hydroxy-nonanoyl-ACP  (cytosol)
   Genes: CP036170_1_589

48. 10-methyl-3-oxo-undecanoyl-ACP:NADP+ oxidoreductase, EC 1.1.1.100
   H+ + NADPH + 10-methyl-3-oxo-undecanoyl-ACP <-> NADP + 10-methyl-3-hydroxy-undecanoyl-ACP  (cytosol)
   Genes: CP036170_1_589

49. 12-methyl-3-oxo-tridecanoyl-ACP:NADP+ oxidoreductase, EC 1.1.1.100
   H+ + NADPH + 12-methyl-3-oxo-tridecanoyl-ACP <-> NADP + 12-methyl-3-hydroxy-tridecanoyl-ACP  (cytosol)
   Genes: CP036170_1_589

50. 14-methyl-3-oxo-pentadecanoyl-ACP:NADP+ oxidoreductase, EC 1.1.1.100
   H+ + NADPH + 14-methyl-3-oxo-pentadecanoyl-ACP <-> NADP + 14-methyl-3-hydroxy-pentadecanoyl-ACP  (cytosol)
   Genes: CP036170_1_589

51. 3-Hydroxyoctodecanoyl-ACP:NADP+ oxidoreductase, EC 1.1.1.100
   H+ + NADPH + 3-Oxooctodecanoyl-ACP <-> NADP + 3-Hydroxyoctodecanoyl-ACP  (cytosol)
   Genes: CP036170_1_589

52. acyl-[acyl-carrier-protein]:NAD+ oxidoreductase, EC 1.3.1.9
   H+ + NADH + trans-2,3-Dehydroacyl-[acyl-carrier protein] -> NAD + Acyl-[acyl-carrier protein]  (cytosol)
   Genes: CP036170_1_591

53. (3R)-3-Hydroxypalmitoyl-[acyl-carrier protein] hydro-lyase, EC 4.2.1.59
   R-3-hydroxypalmitoyl-acyl-carrierprotein- <-> H2O + 2-Hexadecenoyl-[acyl-carrier protein]  (cytosol)

54. rxn07579, EC 1.3.1.9
   H+ + NADH + (2E)-Octadecenoyl-[acp] -> NAD + Stearoyl-[acyl-carrier protein]  (cytosol)
   Genes: CP036170_1_591

55. 3-oxoacyl-[acyl-carrier-protein] synthase (n-C12:1), EC 2.3.1.179, 2.3.1.41
   H+ + Malonyl-acyl-carrierprotein- + cis-dec-3-enoyl-[acyl-carrier protein] -> CO2 + ACP + 3-oxo-cis-dodec-5-enoyl-[acyl-carrier protein]  (cytosol)
   Genes: CP036170_1_588

56. 3-oxoacyl-[acyl-carrier-protein] reductase (n-C12:1), EC 1.1.1.100
   H+ + NADPH + 3-oxo-cis-dodec-5-enoyl-[acyl-carrier protein] <-> NADP + (R)-3-hydroxy-cis-dodec-5-enoyl-[acyl-carrier protein]  (cytosol)
   Genes: CP036170_1_589

57. 3-hydroxyacyl-[acyl-carrier-protein] dehydratase (n-C12:1), EC 4.2.1.59
   (R)-3-hydroxy-cis-dodec-5-enoyl-[acyl-carrier protein] -> H2O + trans-3-cis-5-dodecenoyl-[acyl-carrier protein]  (cytosol)

58. enoyl-[acyl-carrier-protein] reductase (NADH) (n-C12:1), EC 1.3.1.9
   H+ + NADH + trans-3-cis-5-dodecenoyl-[acyl-carrier protein] <-> NAD + cis-dodec-5-enoyl-[acyl-carrier protein]  (cytosol)
   Genes: CP036170_1_591

59. 3-oxoacyl-[acyl-carrier-protein] synthase (n-C14:1), EC 2.3.1.179, 2.3.1.41
   H+ + Malonyl-acyl-carrierprotein- + cis-dodec-5-enoyl-[acyl-carrier protein] -> CO2 + ACP + 3-oxo-cis-myristol-7-eoyl-[acyl-carrier protein]  (cytosol)
   Genes: CP036170_1_588

60. 3-oxoacyl-[acyl-carrier-protein] reductase (n-C14:1), EC 1.1.1.100
   H+ + NADPH + 3-oxo-cis-myristol-7-eoyl-[acyl-carrier protein] <-> NADP + (R)-3-hydroxy-cis-myristol-7-eoyl-[acyl-carrier protein]  (cytosol)
   Genes: CP036170_1_589

61. 3-hydroxyacyl-[acyl-carrier-protein] dehydratase (n-C14:1), EC 4.2.1.59
   (R)-3-hydroxy-cis-myristol-7-eoyl-[acyl-carrier protein] -> H2O + trans-3-cis-7-myristoleoyl-[acyl-carrier protein]  (cytosol)

62. enoyl-[acyl-carrier-protein] reductase (NADH) (n-C14:1), EC 1.3.1.9
   H+ + NADH + trans-3-cis-7-myristoleoyl-[acyl-carrier protein] <-> NAD + Tetradecenoyl-ACP  (cytosol)
   Genes: CP036170_1_591

63. 3-oxoacyl-[acyl-carrier-protein] synthase (n-C16:1), EC 2.3.1.179, 2.3.1.41
   H+ + Malonyl-acyl-carrierprotein- + Tetradecenoyl-ACP -> CO2 + ACP + 3-oxo-cis-palm-9-eoyl-[acyl-carrier protein]  (cytosol)
   Genes: CP036170_1_588

64. 3-oxoacyl-[acyl-carrier-protein] reductase (n-C16:1), EC 1.1.1.100
   H+ + NADPH + 3-oxo-cis-palm-9-eoyl-[acyl-carrier protein] <-> NADP + (R)-3-hydroxy-cis-palm-9-eoyl-[acyl-carrier protein]  (cytosol)
   Genes: CP036170_1_589

65. 3-hydroxyacyl-[acyl-carrier-protein] dehydratase (n-C16:1), EC 4.2.1.59
   (R)-3-hydroxy-cis-palm-9-eoyl-[acyl-carrier protein] -> H2O + trans-3-cis-9-palmitoleoyl-[acyl-carrier protein]  (cytosol)

66. enoyl-[acyl-carrier-protein] reductase (NADH) (n-C16:1), EC 1.3.1.9
   H+ + NADH + trans-3-cis-9-palmitoleoyl-[acyl-carrier protein] <-> NAD + Hexadecenoyl-ACP  (cytosol)
   Genes: CP036170_1_591

67. 3-oxoacyl-[acyl-carrier-protein] synthase (n-C18:1), EC 2.3.1.179, 2.3.1.41
   H+ + Malonyl-acyl-carrierprotein- + Hexadecenoyl-ACP -> CO2 + ACP + 3-oxo-cis-vacc-11-enoyl-[acyl-carrier protein]  (cytosol)
   Genes: CP036170_1_588

68. 3-oxoacyl-[acyl-carrier-protein] reductase (n-C18:1), EC 1.1.1.100
   H+ + NADPH + 3-oxo-cis-vacc-11-enoyl-[acyl-carrier protein] <-> NADP + (R)-3-hydroxy-cis-vacc-11-enoyl-[acyl-carrier protein]  (cytosol)
   Genes: CP036170_1_589

69. 3-hydroxyacyl-[acyl-carrier-protein] dehydratase (n-C18:1), EC 4.2.1.59
   (R)-3-hydroxy-cis-vacc-11-enoyl-[acyl-carrier protein] -> H2O + trans-3-cis-11-vacceoyl-[acyl-carrier protein]  (cytosol)

70. enoyl-[acyl-carrier-protein] reductase (NADH) (n-C18:1), EC 1.3.1.9
   H+ + NADH + trans-3-cis-11-vacceoyl-[acyl-carrier protein] <-> NAD + Octadecenoyl-ACP  (cytosol)
   Genes: CP036170_1_591

71. b-ketoacyl synthetase (Iso-C14:0), EC 2.3.1.179, 2.3.1.41
   12 H+ + 8 NADPH + 4 Malonyl-acyl-carrierprotein- + Iso-C6:0 ACP -> 4 H2O + 4 CO2 + 8 NADP + 4 ACP + Iso-C14:0 ACP  (cytosol)
   Genes: CP036170_1_588

72. b-ketoacyl synthetase (Iso-C15:0), EC 2.3.1.179, 2.3.1.41
   12 H+ + 8 NADPH + 4 Malonyl-acyl-carrierprotein- + Iso-C7:0 ACP -> 4 H2O + 4 CO2 + 8 NADP + 4 ACP + iso-C15:0 ACP  (cytosol)
   Genes: CP036170_1_588

73. b-ketoacyl synthetase (C15:0), EC 2.3.1.179, 2.3.1.41
   15 H+ + 10 NADPH + 5 Malonyl-acyl-carrierprotein- + Fatty Acid (n-C5:0 ACP) -> 5 H2O + 5 CO2 + 10 NADP + 5 ACP + pentadecanoyl-ACP (n-C15:0ACP)  (cytosol)
   Genes: CP036170_1_588

74. b-ketoacyl synthetase (Iso-C16:0), EC 2.3.1.179, 2.3.1.41
   15 H+ + 10 NADPH + 5 Malonyl-acyl-carrierprotein- + Iso-C6:0 ACP -> 5 H2O + 5 CO2 + 10 NADP + 5 ACP + Iso-C16:0 ACP  (cytosol)
   Genes: CP036170_1_588

75. b-ketoacyl synthetase (C17:0), EC 2.3.1.179, 2.3.1.41
   18 H+ + 12 NADPH + 6 Malonyl-acyl-carrierprotein- + Fatty Acid (n-C5:0 ACP) -> 6 H2O + 6 CO2 + 12 NADP + 6 ACP + heptadecanoyl-ACP (n-C17:0ACP)  (cytosol)
   Genes: CP036170_1_588

Subsystem: gondoate biosynthesis (anaerobic)